AGORA2 Streptococcus sanguinis SK408, a genome-scale metabolic model of Streptococcus sanguinis SK408: subsystems with one or two reactions

Carbon fixation pathways in prokaryotes
1. 3-Hydroxypropionyl-CoA hydro-lyase (3HPCOAHL)
   3-hydroxypropanoyl-CoA(4-) <-> Water + acryloyl-CoA(4-)  (cytosol)
   Genes: DQM63_RS02170 [WP_002901188.1]

Steroid metabolism
1. Acetyl-CoA:cortisol O-acetyltransferase (ACCOACORAT)
   Acetyl-CoA + cortisol <-> Coenzyme A + Hydrocortisone acetate  (cytosol)
   Genes: cysE [WP_002902281.1]

Biotin metabolism
1. biotin-carboxyl-carrier-protein:carbon-dioxide ligase (ADP-forming) (BTNCLi)
   Holocarboxylase (biotin covalent bound to Lys residue of apoC) + ATP + Bicarbonate -> ADP + Carboxybiotin-carboxyl-carrier protein + proton + hydrogenphosphate  (cytosol)
   Genes: (HMPREF9391_RS04820 and HMPREF9391_RS04830 and HMPREF9391_RS07360 and unknown gene) or WP_002917919.1

Atrazine degradation
1. biuret amidohydrolase (BUAMDH)
   Biuret + Water <-> Allophanate + Ammonium  (cytosol)
   Genes: WP_002917664.1 or HMPREF9391_RS04885 or HMPREF9391_RS04185 or WP_002917754.1
2. Biuret amidohydrolase (BURTADH)
   Biuret + Water + proton <-> Carbon dioxide + Ammonium + Urea  (cytosol)
   Genes: HMPREF9391_RS04185 or HMPREF9391_RS04885 or WP_002917664.1 or WP_002917754.1

C5-branched dibasic acid metabolism
1. (3S)-citryl-CoA oxaloacetate-lyase (acetyl-CoA-forming) (CCOAOAAL)
   (3S)-Citryl-CoA <-> Acetyl-CoA + proton + Oxaloacetate  (cytosol)
   Genes: WP_002916915.1 or HMPREF9391_RS01455
2. methyloxaloacetate carboxy-lyase (2-oxobutanoate-forming) (MOACL)
   2-Oxobutanoate + Carbon dioxide <-> proton + Methyloxaloacetate  (cytosol)
   Genes: HMPREF9391_RS01110 or mvaD [WP_002901522.1]

Toluene degradation
1. 4-Carboxymethyl-4-methylbut-2-en-1,4-olide methylmutase (CMMBMM)
   4-Methylmuconolactone <-> 3-Methylmuconolactone  (cytosol)
   Genes: WP_002917921.1

Nicotine degradation
1. 2,6-dihydroxypseudooxynicotine hydrolase (DHPONHL)
   2,6-Dihydroxypseudooxynicotine + Water <-> 2,6-Dihydroxypyridine + 4-Methylaminobutyrate + proton  (cytosol)
   Genes: HMPREF9391_RS04950

Heparan sulfate degradation
1. B-galactosidase (Lactulose) (GALASE_LACTL)
   Water + Lactulose -> D-Fructose + D-Galactose  (cytosol)
   Genes: 888818.3.1647_15.peg

Ascorbate and aldarate metabolism
1. galactarate dehydratase (GALCTD), EC 4.2.1.42
   D-Galactarate -> 5-Dehydro-4-deoxy-D-glucarate + Water  (cytosol)
   Genes: HMPREF9391_RS03485 or HMPREF9391_RS09530 or WP_002903075.1
2. L-Gulono-1,4-lactone lactonohydrolase (LGCN14LACH)
   L-gulono-1,4-lactone + Water <-> L-gulonate + proton  (cytosol)
   Genes: pth [WP_002899515.1]

Bile acid metabolism
1. Glycodeoxycholate hydrolysis by bile salt hydrolase (EC 3.5.1.24) (GDCABSHe)
   Glycodeoxycholic Acid + Water -> deoxycholic acid + Glycine + proton  (extracellular space)
   Genes: HMPREF9391_RS06725 or WP_002917305.1 or DQM63_RS07395 [WP_002899978.1]
2. Taurodeoxycholate hydrolysis by bile salt hydrolase (EC 3.5.1.24) (TDCABSHe)
   Water + Taurodeoxycholic acid -> deoxycholic acid + Taurine  (extracellular space)
   Genes: DQM63_RS07395 [WP_002899978.1] or HMPREF9391_RS06725 or WP_002917305.1

tRNA Charging
1. glutamyl-tRNA reductase (GLUTRR), EC 1.2.1.70
   L-Glutamyl-tRNA(Glu) + proton + Nicotinamide adenine dinucleotide phosphate - reduced -> L-Glutamate 1-semialdehyde + Nicotinamide adenine dinucleotide phosphate + tRNA (Glu)  (cytosol)
   Genes: WP_002917637.1 or HMPREF9391_RS05015
2. Glutamyl-tRNA synthetase (GLUTRS), EC 6.1.1.17
   ATP + L-glutamate + tRNA (Glu) -> AMP + L-Glutamyl-tRNA(Glu) + Diphosphate  (cytosol)
   Genes: HMPREF9391_RS03820

Geraniol degradation
1. geranial:NAD+ oxidoreductase (GRNLOR)
   Water + Nicotinamide adenine dinucleotide + trans-Citral <-> Geranic acid + 2 proton + Nicotinamide adenine dinucleotide - reduced  (cytosol)
   Genes: DQM63_RS05785 [WP_002902935.1] or HMPREF9391_RS08500
2. 3-hydroxy-3-(4-methylpent-3-en-1-yl)glutaryl-CoA acetate-lyase (HMPGCOAAL)
   3-Hydroxy-3-(4-methylpent-3-en-1-yl)glutaryl-CoA <-> 7-Methyl-3-oxo-6-octenoyl-CoA + Acetate  (cytosol)
   Genes: WP_002917881.1 or HMPREF9391_RS03150

Tetrahydrobiopterin metabolism
1. GTP Cyclohydrolase I (GTPCI), EC 3.5.4.16
   GTP + Water -> 7,8-dihydroneopterin 3-triphosphate(4-) + Formate + proton  (cytosol)
   Genes: 888818.3.1755_1.peg

Xylene degradation
1. 2-Hydroxy-6-oxo-7-methylocta-2,4-dienoate acylhydrolase (HMODAH)
   2-Hydroxy-6-oxo-7-methylocta-2,4-dienoate + Water <-> proton + Isobutyrate, 2-Methylpropanoate + 2-Oxopent-4-enoate  (cytosol)
   Genes: HMPREF9391_RS04950
2. 2-hydroxymuconic semi-aldehyde (m-xylene) (HMSALD)
   Acetate + proton + 2-Oxopent-4-enoate <-> 2-Hydroxy-6-oxo-hept-2,4-dienoate + Water  (cytosol)
   Genes: HMPREF9391_RS04950

Glycosphingolipid metabolism
1. Beta-Galactosidase (HMR_0819), EC 3.2.1.23
   gibberellin A1(1-) + Water -> GA2 + D-Galactose  (cytosol)
   Genes: WP_002918207.1 or HMPREF9391_RS03070 or HMPREF9391_RS00820

Arachidonic acid metabolism
1. Glutathione Peroxidase (HMR_0960), EC 1.11.1.9
   5(S)-HPETE(1-) + 2 Reduced glutathione -> 5(S)-HETE + Oxidized glutathione + Water  (cytosol)
   Genes: DQM63_RS07390 [WP_002899979.1]

Biosynthesis of siderophore group nonribosomal peptides
1. isochorismatase (ICHORT), EC 3.3.2.1
   Water + Isochorismate -> 2,3-Dihydro-2,3-dihydroxybenzoate + Pyruvate  (cytosol)
   Genes: DQM63_RS02845 [WP_002901022.1] or WP_002903943.1 or HMPREF9391_RS05450

Lipopolysaccharide biosynthesis
1. 3-deoxy-manno-octulosonate cytidylyltransferase (KDOCT2), EC 2.7.7.38
   CTP + 3-Deoxy-D-manno-2-octulosonate -> CMP-3-deoxy-D-manno-octulosonate + Diphosphate  (cytosol)
   Genes: WP_002902231.1 or HMPREF9391_RS04105
2. dTDP-4-dehydrorhamnose reductase, reversible (TDPDRRr), EC 1.1.1.133
   dTDP-4-dehydro-6-deoxy-L-mannose(2-) + proton + Nicotinamide adenine dinucleotide phosphate - reduced <-> dTDP-L-rhamnose + Nicotinamide adenine dinucleotide phosphate  (cytosol)
   Genes: HMPREF9391_RS06715 or HMPREF9391_RS06715

Histone phosphorylation
1. [Protein]-L-serine epimerase (LSERE)
   Protein serine <-> [Protein]-D-serine  (cytosol)
   Genes: HMPREF9391_RS11210 or racE [WP_002899734.1]
2. ATP:protein-L-histidine N(pi)-phosphotransferase (PHPT)
   ATP + Protein histidine -> ADP + proton + Protein N-pros-phosphohistidine  (cytosol)
   Genes: DQM63_RS10520 [WP_002901705.1] or HMPREF9391_RS00265

Limonene and pinene degradation
1. cis-2-Methyl-5-isopropylhexa-2,5-dienal dehydrogenase (MIPHDDH)
   cis-2-Methyl-5-isopropylhexa-2,5-dienal + Water + Nicotinamide adenine dinucleotide <-> cis-2-Methyl-5-isopropylhexa-2,5-dienoic acid + 2 proton + Nicotinamide adenine dinucleotide - reduced  (cytosol)
   Genes: HMPREF9391_RS08500 or DQM63_RS05785 [WP_002902935.1]
2. trans-2-Methyl-5-isopropylhexa-2,5-dienal dehydrogenase (TMIPHDH)
   Water + Nicotinamide adenine dinucleotide + trans-2-Methyl-5-isopropylhexa-2,5-dienal <-> 2 proton + Nicotinamide adenine dinucleotide - reduced + trans-2-Methyl-5-isopropylhexa-2,5-dienoic acid  (cytosol)
   Genes: DQM63_RS05785 [WP_002902935.1] or HMPREF9391_RS08500

Primary amine metabolism
1. N-Methyl-2-oxoglutaramate methylamidohydrolase (MOGMAH)
   Water + N-Methyl-2-oxoglutaramate <-> 2-Oxoglutarate + methylammonium  (cytosol)
   Genes: WP_000653464.1 or WP_002917933.1

Oxalate metabolism
1. Oxalate:CoA ligase (AMP-forming) (OXACOAL), EC 6.2.1.8
   ATP + Coenzyme A + proton + oxalate(2-) <-> AMP + oxalyl-CoA + Diphosphate  (cytosol)
   Genes: HMPREF9391_RS04915

Cyanoamino acid metabolism
1. (Z)-phenylacetaldehyde-oxime hydro-lyase (PACALDOHL)
   (Z)-Phenylacetaldehyde oxime <-> Benzyl cyanide + Water  (cytosol)
   Genes: WP_023915816.1 or HMPREF9391_RS05290

Oxidative phosphorylation
1. Inorganic Diphosphatase (PPA), EC 3.6.1.1
   Water + Diphosphate -> proton + 2 hydrogenphosphate  (cytosol)
   Genes: WP_002916941.1 or HMPREF9391_RS11045

Lipoate metabolism
1. RE1944 (RE1944C), EC 2.3.1.65
   ATP + Lipoate <-> lipoyl-AMP(1-) + Diphosphate  (cytosol)
   Genes: HMPREF9391_RS08405

Isoquinoline alkaloid biosynthesis
1. (R)-reticuline:NADP+ oxidoreductase (RTCLNOR)
   1,2-Dehydroreticulinium + Nicotinamide adenine dinucleotide phosphate - reduced <-> Nicotinamide adenine dinucleotide phosphate + (R)-Reticuline  (cytosol)
   Genes: DQM63_RS02545 [WP_002901082.1]

Carbon fixation in photosynthetic organisms
1. Sedoheptulose 1,7-bisphosphate 1-phosphohydrolase (S17BPH)
   Water + Sedoheptulose 1,7-bisphosphate -> hydrogenphosphate + Sedoheptulose 7-phosphate  (cytosol)
   Genes: HMPREF9391_RS09715

Selenoamino acid metabolism
1. Se-Adenosylselenohomocysteine Hydrolase (SEAHCYSHYD), EC 3.3.1.1
   Water + Se-Adenosylselenohomocysteine -> Adenosine + Selenohomocysteine  (cytosol)
   Genes: DQM63_RS02845 [WP_002901022.1] or WP_002903943.1 or HMPREF9391_RS05450

ROS detoxification
1. Superoxide Dismutase (SPODM), EC 1.15.1.1
   2 proton + 2 superoxide -> Hydrogen peroxide + O2  (cytosol)
   Genes: HMPREF9391_RS06080
2. hydrogen peroxide reductase (thioredoxin) (THIORDXi), EC 1.11.1.7
   Hydrogen peroxide + Reduced thioredoxin -> 2 Water + Oxidized thioredoxin  (cytosol)
   Genes: HMPREF9391_RS01220 or WP_002917247.1 or WP_002917243.1 or HMPREF9391_RS04220

Taurine and hypotaurine metabolism
1. Hypotaurine:NAD+ Oxidoreductase (r0381)
   Water + Hypotaurine + Nicotinamide adenine dinucleotide <-> proton + Nicotinamide adenine dinucleotide - reduced + Taurine  (cytosol)
   Genes: WP_023916481.1
2. L-arginine:taurine amidinotransferase (TAUAT)
   L-arginine + Taurine <-> Ornithine + Taurocyamine  (cytosol)
   Genes: HMPREF9391_RS00885

Others
1. triphosphoribosyl-dephospho-CoA synthase (TPRDPCOAS)
   ATP + Dephospho-CoA + proton <-> Adenine + 2-(5-triphosphoribosyl)-3-dephospho-CoA  (cytosol)
   Genes: HMPREF9391_RS09220 or DQM63_RS09620 [WP_002914394.1] or HMPREF9391_RS10990 or upp [WP_002903228.1]
2. Peptide-methionine thioredoxin-disulfide S-oxidoreductase (TRDOXOX)
   Water + Peptide-L-methionine + Oxidized thioredoxin <-> Peptide-L-methionine (R)-S-oxide + Reduced thioredoxin  (cytosol)
   Genes: WP_002917246.1 or HMPREF9391_RS01290 or HMPREF9391_RS08205 or WP_002918141.1

CoA catabolism
1. ATP:Pantothenate 4-Phosphotransferase (r0679), EC 2.7.1.33
   N-[(R)-pantothenoyl]-L-cysteinate + ATP <-> N-((R)-4-Phosphopantothenoyl)-L-cysteine + ADP + proton  (cytosol)
   Genes: HMPREF9391_RS07495

Bile acid synthesis
1. Alcohol Dehydrogenase Bile Acid Biosynthesis (r0739)
   Nicotinamide adenine dinucleotide + 5beta-cholestane-3alpha,7alpha,26-triol <-> proton + Nicotinamide adenine dinucleotide - reduced + 3alpha,7alpha-dihydroxy-5beta-cholestan-26-al  (cytosol)
   Genes: HMPREF9391_RS03135 or HMPREF9391_RS06985 or HMPREF9391_RS05180 or HMPREF9391_RS01690 or DQM63_RS02610 [WP_002901066.1]